glycogen biosynthesis I (from ADP-D-Glucose) in an organism or community that the file does not name
Subsystem of P_copri_DSM18205 (cumbof/muODE), a genome-scale metabolic model of an organism or community that the file does not name. It holds 10 reactions and 7 genes.

1. ATP:alpha-D-glucose-1-phosphate adenylyltransferase (rxn00695_c0), EC 2.7.7.27
   ATP + Glucose-1-phosphate <=> PPi + ADPglucose  (cytosol)
   Genes: NZ_GG662006_1_259 or NZ_GG662006_1_260 or NZ_GG662013_1_271

2. glycogen synthase (ADPGlc) (rxn08615_c0), EC 2.4.1.21
   ADPglucose + glycogen(n-1) => ADP + Glycogen  (cytosol)
   Genes: NZ_GG662007_1_106

3. 1,4-alpha-glucan branching enzyme (rxn09399_c0), EC 2.4.1.18
   Amylose <=> Glycogen  (cytosol)
   Genes: NZ_GG662007_1_213 or NZ_GG662008_1_106

4. alpha-D-Glucose 1-phosphate 1,6-phosphomutase (rxn00704_c0), EC 5.4.2.2
   Glucose-1-phosphate <=> D-glucose-6-phosphate  (cytosol)
   Genes: NZ_GG662012_1_206

5. D-Ribose 1,5-phosphomutase (rxn00778_c0), EC 5.4.2.2
   Ribose 1-phosphate <=> ribose-5-phosphate  (cytosol)
   Genes: NZ_GG662012_1_206

6. alpha-D-Hexose 1-phosphate 1,6-phosphomutase (rxn02379_c0), EC 5.4.2.2
   alpha-D-Hexose 1-phosphate <=> alpha-D-Hexose 6-phosphate  (cytosol)
   Genes: NZ_GG662012_1_206

7. 1,4-alpha-glucan branching enzyme (glycogen -> bglycogen) (rxn08605_c0), EC 2.4.1.18
   branching glycogen => Glycogen  (cytosol)
   Genes: NZ_GG662007_1_213 or NZ_GG662008_1_106

8. alpha-D-glucose 1,6-phosphomutase (rxn12204_c0), EC 5.4.2.2
   Glucose-1-phosphate <=> beta-D-Glucose 6-phosphate  (cytosol)
   Genes: NZ_GG662012_1_206

9. D-Ribose 1,5-phosphomutase (rxn15115_c0), EC 5.4.2.2
   Ribose 1-phosphate <=> alpha-D-Ribose 5-phosphate  (cytosol)
   Genes: NZ_GG662012_1_206

10. rxn90051_c0, EC 2.4.1.21
   H2O + 4 ATP + 4 Glucose-1-phosphate => 4 PPi + 4 ADP + glycogen(n-1)  (cytosol)
   Genes: NZ_GG662007_1_106